Model Exported from COBRA Toolbox (emilpaulitz/PCM): MetaCyc:mevalonate pathway I (eukaryotes and bacteria)
Organism: an organism or community that the file does not name
4 reactions and 2 genes.

reaction | equation | compartment | EC | gene rule | PMID
R01123_EXP_1: isopentenyl-diphosphate Delta3-Delta2-isomerase | [PR0101] Isopentenyl_diphosphate + 0.000255203 prot_G00696 -> Dimethylallyl_diphosphate | chloroplast | 5.3.3.2 | ATBur_0_3G11880 | -
R01123_REV_EXP_1: isopentenyl-diphosphate Delta3-Delta2-isomerase (reversible) | Dimethylallyl_diphosphate + 0.000255203 prot_G00696 -> [PR0101] Isopentenyl_diphosphate | chloroplast | 5.3.3.2 | ATBur_0_3G11880 | -
R01123_EXP_2: isopentenyl-diphosphate Delta3-Delta2-isomerase | [PR0101] Isopentenyl_diphosphate + 0.000261037 prot_G01431 -> Dimethylallyl_diphosphate | chloroplast | 5.3.3.2 | ATBur_0_5G24220 | -
R01123_REV_EXP_2: isopentenyl-diphosphate Delta3-Delta2-isomerase (reversible) | Dimethylallyl_diphosphate + 0.000261037 prot_G01431 -> [PR0101] Isopentenyl_diphosphate | chloroplast | 5.3.3.2 | ATBur_0_5G24220 | -

Genes: ATBur_0_3G11880, ATBur_0_5G24220